One subsystem of iCTH669 (jonathanrsr/ChE-411-Project), a genome-scale metabolic model of an organism or community that the file does not name: 5 reactions and 7 genes.
The model file names no subsystems; reactions are grouped by the subsystem or pathway that their identifiers have in BiGG, VMH, KEGG or MetaCyc, so a group may be only a fragment of its pathway.

reaction | equation | compartment | EC | gene rule | PMID
Transketolase | Glyceraldehyde3 phosphate c + Sedoheptulose7 phosphate c <-> ribose 5 phosphate c + D Xylulose5 phosphate c | cytosol | 2.2.1.1 | GenBank_Transketolase_domain__containing_protein_Clo1313_0074 or GenBank_Transketolase_domain__containing_protein_Clo1313_0075 or GenBank_Transketolase_domain__containing_protein_Clo1313_0295 or GenBank_Transketolase_central_region_Clo1313_0296 | -
Ribose-5-phosphate isomerase | ribose 5 phosphate c <-> D Ribulose 5 phosphate c | cytosol | 5.3.1.6 | GenBank_sugar__phosphate_isomerase,_RpiB/LacA/LacB_family_Clo1313_0184 | -
Ribulose 5-phosphate 3-epimerase | D Ribulose 5 phosphate c <-> D Xylulose5 phosphate c | cytosol | 5.1.3.1 | GenBank_ribulose__phosphate_3__epimerase_Clo1313_1661 | -
Transketolase | D fructose 6 phosphate c + Glyceraldehyde3 phosphate c <-> D Erythrose4 phosphate c + D Xylulose5 phosphate c | cytosol | 2.2.1.1 | GenBank_Transketolase_domain__containing_protein_Clo1313_0074 or GenBank_Transketolase_domain__containing_protein_Clo1313_0075 or GenBank_Transketolase_domain__containing_protein_Clo1313_0295 or GenBank_Transketolase_central_region_Clo1313_0296 | -
Sedoheptulose 1,7-bisphosphate D-glyceraldehyde-3-phosphate-lyase | Sedoheptulose 1 7 bisphosphate c <-> Glycerone phosphate c + D Erythrose4 phosphate c | cytosol | 4.1.2.13 | GenBank_fructose__1,6__bisphosphate_aldolase,_class_II_Clo1313_1875 | -

Subsystem: Pentose phosphate pathway